One subsystem of Mergem of Model Exported from COBRA Toolbox translated to bigg (mergem v1.1.0) (felipeg210303/GEMcompare), a genome-scale metabolic model of an organism or community that the file does not name: 4 reactions.
The model file names no subsystems; reactions are grouped by the subsystem or pathway that their identifiers have in BiGG, VMH, KEGG or MetaCyc, so a group may be only a fragment of its pathway.

1. 6-phospho-beta-glucosidase (EC 3.2.1.86)
   Arbutin 6-phosphate + H2O -> Beta D glucose 6 phosphate + Hydroquinone  (cytoplasm)

2. Gluconokinase
   ATP + D-Gluconate <-> 6-Phospho-D-gluconate + ADP + H+  (cytoplasm)

3. Acetolactate decarboxylase, EC 4.1.1.5
   (S)-2-Acetolactate + H+ -> R Acetoin + CO2  (cytoplasm)

4. Hexokinase (D-glucose:ATP)
   ATP + D-Glucose -> ADP + D-Glucose 6-phosphate + H+  (cytoplasm)

Subsystem: Carbohydrate Metabolism